One subsystem of AGORA2 Streptococcus mutans N3209, a genome-scale metabolic model of Streptococcus mutans N3209, version 2.01: 11 reactions and 10 genes.

reaction | equation | compartment | EC | gene rule | PMID
Acetyl Coenzyme A Carboxylase | Acetyl-CoA + ATP + Bicarbonate => ADP + proton + Malonyl-CoA + hydrogenphosphate | cytosol | 6.4.1.2 | SMU75_RS01330 | -
Malonyl Coenzyme A-Acp Transacylase | acyl carrier protein + Malonyl-CoA <=> Coenzyme A + Malonyl-[acyl-carrier protein] | cytosol | 2.3.1.85 | SMU75_RS07505 or SMU75_RS06380 or WP_002271043.1 | -
Acylcoa Hydrolase, Cis, Cis-11, 14-Eicosadienoyl Coenzyme A | cis,cis-11,14-eicosadienoyl-CoA + Water => Coenzyme A + Cis,Cis-11,14-Eicosadienoic Acid + proton | cytosol | - | WP_002265175.1 or SMU75_RS02160 | -
(13Z,16Z)-Docosadi-13,16-enoyl-CoA hydrolase | (13Z,16Z)-Docosadi-13,16-enoyl-CoA + Water <=> Coenzyme A + 13,16-Docosadienoic acid + 2 proton | cytosol | - | SMU75_RS02160 or WP_002265175.1 | -
fatty-acyl-ACP hydrolase | Water + Octanoyl-ACP (n-C8:0ACP) => acyl carrier protein + proton + octanoate (n-C8:0) | cytosol | 3.1.2.21 | SMU75_RS02160 or WP_002265175.1 | -
Acetyl Coenzyme A Acp Transacylase | acyl carrier protein + Acetyl-CoA <=> Acetyl-ACP + Coenzyme A | cytosol | 2.3.1.38 | SMU75_RS06370 and SMU75_RS06395 | -
fatty-acyl-ACP hydrolase | Decanoyl-ACP (n-C10:0ACP) + Water <=> acyl carrier protein + caprate + proton | cytosol | - | SMU75_RS02160 or WP_002265175.1 | -
Palmitoyl Coenzyme A Hydrolase | clupanodonyl CoA + Water => clupanodonic acid + Coenzyme A + proton | cytosol | 3.1.2.2 | WP_002265175.1 or SMU75_RS02160 | -
Palmitoyl Coenzyme A Hydrolase | 11Z,14Z,17Z-Eicosatrienoyl Coenzyme A + Water => 11,14,17-Eicosatrienoic acid + Coenzyme A + proton | cytosol | 3.1.2.2 | SMU75_RS02160 or WP_002265175.1 | -
Palmitoyl Coenzyme A Hydrolase | adrenyl coenzyme A + Water => adrenic acid + Coenzyme A + proton | cytosol | 3.1.2.2 | SMU75_RS02160 or WP_002265175.1 | -
Palmitoyl-CoA:retinol O-acyltransferase | O2 + Palmitoyl-CoA (n-C16:0CoA) + All-trans-Retinol => Retinyl Palmitate + Coenzyme A + Water | cytosol | - | SMU75_RS03920 or WP_002265025.1 | -

Subsystem: Fatty acid oxidation